Nitrogen metabolism in Aeromonas schubertii
Subsystem of 652.6 (emmamglass/ProbioticsAndWomensHealth), a genome-scale metabolic model of Aeromonas schubertii. It holds 9 reactions and 27 genes.
The model file names no subsystems; reactions are grouped by the subsystem or pathway that their identifiers have in BiGG, VMH, KEGG or MetaCyc, so a group may be only a fragment of its pathway.
Gene identifiers with a prefix, such as bao:BAMF_2926, appear to be sequence matches in KEGG and can belong to other species.

- Ethylnitronate + FMNH2 + O2 + H+ ⇌ FMN + Acetaldehyde + Nitrite + H2O in the cytosol. ethylnitronate:oxygen 2-oxidoreductase (nitrite-forming) (EC 1.13.12.16), encoded by bao:BAMF_2926 or pmy:Pmen_0562.
- 2 H2O + NH3 + 6 Cytochrome c3+ ⇌ 7 H+ + Nitrite + 6 Cytochrome c2+ in the cytosol. ammonia:ferricytochrome-c oxidoreductase (EC 1.7.2.2), encoded by prag:EKN56_20175 or pft:JBW_00800 or dvl:Dvul_2334 or asr:WL1483_1193 or cie:AN232_02450 or cjl:PJ17_07175 or see:SNSL254_A4626 or aea:C2U39_12175.
- 3 NADH + 4 H+ + Nitrite → NH4OH + H2O + 3 NAD in the cytosol. ammonium-hydroxide:NADP+ oxidoreductase (EC 1.7.1.4), encoded by aprs:BI364_15200 or asr:WL1483_1690 or asr:WL1483_189 or asr:WL1483_3916 or asr:WL1483_3620.
- H+ + Nitrite + Cytochrome c2+ ⇌ NO + H2O + Cytochrome c3+ in the cytosol. Nitrite Reductase (No-Forming) (EC 1.7.2.1), encoded by ttr:Tter_2149 or put:PT7_3282.
- Oxidized azurin + H2O + NO ⇌ Reduced azurin + H+ + Nitrite in the cytosol. Nitric-Oxide:Oxidized Azurin Oxidoreductase (EC 1.7.2.1), encoded by ttr:Tter_2149 or put:PT7_3282.
- R-CN + 2 H2O ⇌ Carboxylic acid + NH3 in the cytosol. Nitrile aminohydrolase (EC 3.5.5.1, 3.5.5.2, 3.5.5.5), encoded by dar:Daro_3329.
- Carbamate + ATP ⇌ Carbamoylphosphate + ADP in the cytosol. ATP:carbamate phosphotransferase (EC 2.7.2.2), encoded by asr:WL1483_2048 or asr:WL1483_2661 or aea:C2U39_13430 or slh:YH65_07070 or asr:WL1483_3038 or haxi:HAALTHF_04080n.
- Hydroxylamine + NADH + 2 H+ → H2O + NAD + NH3 in the cytosol. Hydroxylamine Reductase (Nadh) (EC 1.7.1.10, 1.7.99.1), encoded by asr:WL1483_4290.
- N2 + 16 H2O + 16 ATP + 8 Reducedferredoxin ⇌ 16 ADP + 16 Phosphate + 2 NH3 + 6 H+ + 8 Oxidizedferredoxin + H2 in the cytosol. reduced ferredoxin:dinitrogen oxidoreductase (ATP-hydrolysing) (EC 1.18.6.1), encoded by mka:MK1416 or mvn:Mevan_1152.

Genes: bao:BAMF_2926, pmy:Pmen_0562, dar:Daro_3329, asr:WL1483_2048, asr:WL1483_2661, aea:C2U39_13430, slh:YH65_07070, asr:WL1483_3038, haxi:HAALTHF_04080n, prag:EKN56_20175, pft:JBW_00800, dvl:Dvul_2334, asr:WL1483_1193, cie:AN232_02450, cjl:PJ17_07175, see:SNSL254_A4626, aea:C2U39_12175, aprs:BI364_15200, asr:WL1483_1690, asr:WL1483_189, asr:WL1483_3916, asr:WL1483_3620, asr:WL1483_4290, mka:MK1416, mvn:Mevan_1152, ttr:Tter_2149, put:PT7_3282